# De Novo Triacylglycerol Biosynthesis TG(i-22:0/21:0/i-21:0) (SMP0041896, PW042800)

Organism: Homo sapiens
Category: Metabolite Pathway / Metabolic

## Steps
1. NADH + Dihydroxyacetone phosphate + Hydrogen Ion => NAD + Glycerol 3-phosphate; catalyst: Glycerol-3-phosphate dehydrogenase [NAD(+)], cytoplasmic (GPD1)
2. Isodocosanoyl-CoA + Glycerol 3-phosphate => Coenzyme A + LPA(i-22:0/0:0); catalyst: Glycerol-3-phosphate acyltransferase 1, mitochondrial (GPAM)
3. Heneicosanoyl-CoA + LPA(i-22:0/0:0) => Coenzyme A + PA(i-22:0/21:0); catalyst: 1-acyl-sn-glycerol-3-phosphate acyltransferase alpha (AGPAT1)
4. Water + PA(i-22:0/21:0) => DG(i-22:0/21:0/0:0) + Phosphate; catalyst: Phosphatidate phosphatase LPIN1 (LPIN1)
5. DG(i-22:0/21:0/0:0) + Isoheneicosanoyl-CoA => Coenzyme A + TG(i-22:0/21:0/i-21:0); catalyst: Diacylglycerol O-acyltransferase 1 (DGAT1)

## Linked pathways
Glycolysis via Dihydroxyacetone phosphate

## Proteins
Glycerol-3-phosphate acyltransferase 1, mitochondrial (GPAM, Q9HCL2); Glycerol-3-phosphate dehydrogenase [NAD(+)], cytoplasmic (GPD1, P21695); 1-acyl-sn-glycerol-3-phosphate acyltransferase alpha (AGPAT1, Q99943); Diacylglycerol O-acyltransferase 1 (DGAT1, O75907); Phosphatidate phosphatase LPIN1 (LPIN1, Q14693)

## Metabolites
Coenzyme A; DG(i-22:0/21:0/0:0); Dihydroxyacetone phosphate; Glycerol 3-phosphate; Heneicosanoyl-CoA; Hydrogen Ion; Isodocosanoyl-CoA; Isoheneicosanoyl-CoA; LPA(i-22:0/0:0); NAD; NADH; PA(i-22:0/21:0); Phosphate; TG(i-22:0/21:0/i-21:0); Water

## Summary
A triglyceride (TG, triacylglycerol, TAG, or triacylglyceride) is an ester derived from glycerol and three fatty acids. Triglycerides are the main constituents of body fat in humans and other animals, as well as vegetable fat. They are also present in the blood to enable the bidirectional transference of adipose fat and blood glucose from the liver, and are a major component of human skin oils. (Wikipedia) De novo biosynthesis of triglycerides is also known as the phosphatidic acid pathway, and it is mainly associated with the liver and adipose tissue. All membrane-localized enzymes are coloured dark green in the image. First, dihydroxyacetone phosphate (or glycerone phosphate) from glycolysis is used by the cytosolic enzyme glycerol-3-phosphate dehydrogenase [NAD(+)] to synthesize sn-glycerol 3-phosphate. Second, the mitochondrial outer membrane enzyme glycerol-3-phosphate acyltransferase esterifies an acyl-group to the sn-1 position of sn-glycerol 3-phosphate to form 1-acyl-sn-glycerol 3-phosphate (lysophosphatidic acid or LPA). The next three steps are localized to the endoplasmic reticulum membrane. The enzyme 1-acyl-sn-glycerol-3-phosphate acyltransferase converts LPA into phosphatidic acid (1,2-diacyl-sn-glycerol 3-phosphate) by esterifying an acyl-group to the sn-2 position of the glycerol backbone. Next, magnesium-dependent phosphatidate phosphatase catalyzes the conversion of phosphatidic acid into diacylglycerol. Last, the enzyme diacylglycerol O-acyltransferase synthesizes triacylglycerol from diacylglycerol and a fatty acyl-CoA.

## References
PMID 18238778, PMID 21873652, PMID 16214399, PMID 8944226, PMID 24549054, PMID 7772607, PMID 14702039, PMID 17974005